AGORA2 Campylobacter jejuni subsp jejuni LMG 23218: Galactose metabolism
Organism: Campylobacter jejuni subsp jejuni LMG 23218
3 reactions and 9 genes.

reaction | equation | compartment | EC | gene rule | PMID
DDPGALA: 2-dehydro-3-deoxy-6-phosphogalactonate aldolase | 2-Dehydro-3-deoxy-D-galactonate 6-phosphate ⇌ Glyceraldehyde 3-phosphate + Pyruvate | cytosol | 4.1.2.21 | WP_002857609.1 or WP_002872103.1 or WP_002779270.1 or CJE102_RS02525 | -
GALU: UTP-Glucose-1-Phosphate Uridylyltransferase | D-Glucose 1-phosphate + H+ + UTP ⇌ Diphosphate + UDPglucose | cytosol | 2.7.7.9 | WP_002851421.1 or CJE102_RS00875 | -
UDPG4E: UDPglucose 4-Epimerase | UDPglucose ⇌ UDP-D-galactose(2-) | cytosol | 5.1.3.2 | CJE102_RS00095 or CJE102_RS07455 or WP_002871716.1 | -